Model Exported from COBRA Toolbox (ashi198/GSMM_internship): Nucleotide salvage pathway
Organism: an organism or community that the file does not name
4 reactions and 4 genes.

- Adenine + 5-Phospho-alpha-D-ribose 1-diphosphate -> AMP + Diphosphate in the cytoplasm. Adenine Phosphoribosyltransferase (EC 2.4.2.7, 2.4.2.8), encoded by fig|6666666.1014822.peg.2515.
- Guanine + 5-Phospho-alpha-D-ribose 1-diphosphate -> GMP + Diphosphate in the cytoplasm. Guanine Phosphoribosyltransferase (EC 2.4.2.22, 2.4.2.7, 2.4.2.8), encoded by fig|6666666.1014822.peg.2148 or fig|6666666.1014822.peg.2292.
- Hypoxanthine + 5-Phospho-alpha-D-ribose 1-diphosphate -> IMP + Diphosphate in the cytoplasm. Hypoxanthine Phosphoribosyltransferase (Hypoxanthine) (EC 2.4.2.8), encoded by fig|6666666.1014822.peg.2148.
- 5-Phospho-alpha-D-ribose 1-diphosphate + uracil -> Diphosphate + UMP in the cytoplasm. uracil phosphoribosyltransferase (EC 2.4.2.9), encoded by fig|6666666.1014822.peg.2388 and unknown gene.